Pentose phosphate pathway in Trichlorobacter lovleyi SZ
Subsystem of KBase model GCF_000020385.1, a genome-scale metabolic model of Trichlorobacter lovleyi SZ. It holds 7 reactions and 8 genes.
The model file names no subsystems; reactions are grouped by the subsystem or pathway that their identifiers have in BiGG, VMH, KEGG or MetaCyc, so a group may be only a fragment of its pathway.

- ATP + D-Ribose <=> ADP + H+ + ribose-5-phosphate in the cytosol. ATP:D-ribose 5-phosphotransferase (EC 2.7.1.15), encoded by GLOV_RS17845.
- ribose-5-phosphate <=> D-Ribulose5-phosphate in the cytosol. D-ribose-5-phosphate aldose-ketose-isomerase (EC 5.3.1.6), encoded by GLOV_RS09610.
- D-Ribulose5-phosphate <=> D-Xylulose5-phosphate in the cytosol. D-Ribulose-5-phosphate 3-epimerase (EC 5.1.3.1), encoded by GLOV_RS17880.
- Glyceraldehyde3-phosphate + Sedoheptulose7-phosphate <=> ribose-5-phosphate + D-Xylulose5-phosphate in the cytosol. Sedoheptulose-7-phosphate:D-glyceraldehyde-3-phosphate glycolaldehyde transferase (EC 2.2.1.1), encoded by GLOV_RS13885 or GLOV_RS03900 or GLOV_RS03895.
- ATP + ribose-5-phosphate <=> AMP + H+ + PRPP in the cytosol. ATP:D-ribose-5-phosphate diphosphotransferase (EC 2.7.6.1), encoded by GLOV_RS12840.
- Glyceraldehyde3-phosphate + Sedoheptulose7-phosphate <=> D-fructose-6-phosphate + D-Erythrose4-phosphate in the cytosol. sedoheptulose-7-phosphate:D-glyceraldehyde-3-phosphate glyceronetransferase (EC 2.2.1.2), encoded by GLOV_RS01780.
- ADP + H+ + deoxyribose-5-phosphate <=> ATP + Thyminose in the cytosol. Deoxyribokinase (EC 2.7.1.15), encoded by GLOV_RS17845.

Genes: GLOV_RS09610, GLOV_RS17845, GLOV_RS17880, GLOV_RS01780, GLOV_RS12840, GLOV_RS13885, GLOV_RS03900, GLOV_RS03895